Pathway: Fatty acid metabolism - Dermacentor albipictus (winter tick) (part 2 of 2)
KEGG pathway dalb01212
Organism: Dermacentor albipictus (winter tick) (Eukaryotes > Animals > other Arthropods > Chelicerates)
Projected from a reference pathway through KEGG orthologs, so not all of it need apply to this organism.

beta-Oxidation (module M00087, complete in this genome)
27. (S)-3-Hydroxybutanoyl-CoA <=> Acetoacetyl-CoA. (S)-3-Hydroxybutanoyl-CoA + NAD+ <=> Acetoacetyl-CoA + NADH + H+ (R01975, EC 1.1.1.35). Catalysed by 3-hydroxyacyl-CoA dehydrogenase: 139048193.
28. Acetoacetyl-CoA <=> Acetyl-CoA. 2 Acetyl-CoA <=> CoA + Acetoacetyl-CoA (R00238, EC 2.3.1.16, 2.3.1.9). Catalysed by acetyl-CoA C-acetyltransferase: 135897484, 135917245, 135917277; acetyl-CoA acyltransferase 2: yip2; acetyl-CoA acyltransferase: Mtpbeta.

Fatty acid elongation in mitochondria (module M00085, complete in this genome)
1. Acyl-CoA + Acetyl-CoA => 3-Oxoacyl-CoA. Acyl-CoA + Acetyl-CoA <=> CoA + 3-Oxoacyl-CoA (R00391, EC 2.3.1.16). Catalysed by acetyl-CoA acyltransferase 2: yip2; acetyl-CoA acyltransferase: Mtpbeta.
2. 3-Oxoacyl-CoA => (3S)-3-Hydroxyacyl-CoA. (3S)-3-Hydroxyacyl-CoA + NAD+ <=> 3-Oxoacyl-CoA + NADH + H+ (R01778, EC 1.1.1.211, 1.1.1.35). Catalysed by 3-hydroxyacyl-CoA dehydrogenase: 139048193; enoyl-CoA hydratase / long-chain 3-hydroxyacyl-CoA dehydrogenase: Mtpalpha.
3. (3S)-3-Hydroxyacyl-CoA => trans-2,3-Dehydroacyl-CoA. (3S)-3-Hydroxyacyl-CoA <=> trans-2,3-Dehydroacyl-CoA + H2O (R02685, EC 4.2.1.17). Catalysed by enoyl-CoA hydratase: 135921891; enoyl-CoA hydratase / long-chain 3-hydroxyacyl-CoA dehydrogenase: Mtpalpha.
4. trans-2,3-Dehydroacyl-CoA => Acyl-CoA. Acyl-CoA + NADP+ <=> trans-2,3-Dehydroacyl-CoA + NADPH + H+ (R07162, EC 1.3.1.38). Catalysed by mitochondrial enoyl-[acyl-carrier protein] reductase / trans-2-enoyl-CoA reductase: 139060065, 139060066.
5. From the substrate of step 1: Butanoyl-CoA + Acetyl-CoA <=> 3-Oxohexanoyl-CoA. Reaction R01177 (135897484, 135917245, 135917277, yip2, Mtpbeta), as in step 24 of module M00087.
6. 3-Oxohexanoyl-CoA <=> (S)-Hydroxyhexanoyl-CoA. Reaction R04748 (139048193, Mtpalpha), as in step 23 of module M00087.
7. (S)-Hydroxyhexanoyl-CoA <=> trans-Hex-2-enoyl-CoA. Reaction R04749 (135921891, Mtpalpha), as in step 22 of module M00087.
8. trans-Hex-2-enoyl-CoA => Hexanoyl-CoA. trans-Hex-2-enoyl-CoA + NADPH + H+ <=> Hexanoyl-CoA + NADP+ (R06985, EC 1.3.1.38). Catalysed by mitochondrial enoyl-[acyl-carrier protein] reductase / trans-2-enoyl-CoA reductase: 139060065, 139060066.
9. Hexanoyl-CoA + Acetyl-CoA <=> 3-Oxooctanoyl-CoA. Reaction R04747 (yip2, Mtpbeta), as in step 20 of module M00087.
10. 3-Oxooctanoyl-CoA <=> (S)-3-Hydroxyoctanoyl-CoA. Reaction R04745 (139048193, Mtpalpha), as in step 19 of module M00087.
11. (S)-3-Hydroxyoctanoyl-CoA <=> trans-Oct-2-enoyl-CoA. Reaction R04746 (135921891, Mtpalpha), as in step 18 of module M00087.
12. trans-Oct-2-enoyl-CoA => Octanoyl-CoA. Octanoyl-CoA + NADP+ <=> trans-Oct-2-enoyl-CoA + NADPH + H+ (R03776, EC 1.3.1.38). Catalysed by mitochondrial enoyl-[acyl-carrier protein] reductase / trans-2-enoyl-CoA reductase: 139060065, 139060066.
13. Octanoyl-CoA + Acetyl-CoA <=> 3-Oxodecanoyl-CoA. Reaction R03778 (yip2, Mtpbeta), as in step 16 of module M00087.
14. 3-Oxodecanoyl-CoA <=> (S)-Hydroxydecanoyl-CoA. Reaction R04743 (139048193, Mtpalpha), as in step 15 of module M00087.
15. (S)-Hydroxydecanoyl-CoA <=> trans-Dec-2-enoyl-CoA. Reaction R04744 (135921891, Mtpalpha), as in step 14 of module M00087.
16. trans-Dec-2-enoyl-CoA => Decanoyl-CoA. Decanoyl-CoA + NADP+ <=> trans-Dec-2-enoyl-CoA + NADPH + H+ (R04753, EC 1.3.1.38). Catalysed by mitochondrial enoyl-[acyl-carrier protein] reductase / trans-2-enoyl-CoA reductase: 139060065, 139060066.
17. Decanoyl-CoA + Acetyl-CoA <=> 3-Oxododecanoyl-CoA. Reaction R04742 (yip2, Mtpbeta), as in step 12 of module M00087.
18. 3-Oxododecanoyl-CoA <=> (S)-3-Hydroxydodecanoyl-CoA. Reaction R04741 (139048193, Mtpalpha), as in step 11 of module M00087.
19. (S)-3-Hydroxydodecanoyl-CoA <=> 2-trans-Dodecenoyl-CoA. Reaction R04170 (135921891, Mtpalpha), as in step 10 of module M00087.
20. 2-trans-Dodecenoyl-CoA => Lauroyl-CoA. Lauroyl-CoA + NADP+ <=> 2-trans-Dodecenoyl-CoA + NADPH + H+ (R03856, EC 1.3.1.38). Catalysed by mitochondrial enoyl-[acyl-carrier protein] reductase / trans-2-enoyl-CoA reductase: 139060065, 139060066.
21. Lauroyl-CoA + Acetyl-CoA <=> 3-Oxotetradecanoyl-CoA. Reaction R03858 (yip2, Mtpbeta), as in step 8 of module M00087.
22. 3-Oxotetradecanoyl-CoA <=> (S)-3-Hydroxytetradecanoyl-CoA. Reaction R04739 (139048193, Mtpalpha), as in step 7 of module M00087.
23. (S)-3-Hydroxytetradecanoyl-CoA <=> trans-Tetradec-2-enoyl-CoA. Reaction R04740 (135921891, Mtpalpha), as in step 6 of module M00087.
24. trans-Tetradec-2-enoyl-CoA => Tetradecanoyl-CoA. Tetradecanoyl-CoA + NADP+ <=> trans-Tetradec-2-enoyl-CoA + NADPH + H+ (R03989, EC 1.3.1.38). Catalysed by mitochondrial enoyl-[acyl-carrier protein] reductase / trans-2-enoyl-CoA reductase: 139060065, 139060066.
25. Tetradecanoyl-CoA + Acetyl-CoA <=> 3-Oxopalmitoyl-CoA. Reaction R03991 (yip2, Mtpbeta), as in step 4 of module M00087.
26. 3-Oxopalmitoyl-CoA <=> (S)-3-Hydroxyhexadecanoyl-CoA. Reaction R04737 (139048193, Mtpalpha), as in step 3 of module M00087.
27. (S)-3-Hydroxyhexadecanoyl-CoA <=> trans-Hexadec-2-enoyl-CoA. Reaction R04738 (135921891, Mtpalpha), as in step 2 of module M00087.
28. trans-Hexadec-2-enoyl-CoA => Palmitoyl-CoA. Palmitoyl-CoA + NADP+ <=> trans-Hexadec-2-enoyl-CoA + NADPH + H+ (R01278, EC 1.3.1.38). Catalysed by mitochondrial enoyl-[acyl-carrier protein] reductase / trans-2-enoyl-CoA reductase: 139060065, 139060066.

beta-Oxidation, peroxisome, VLCFA (module M00861, complete in this genome)
1. (6Z,9Z,12Z,15Z,18Z,21Z)-Tetracosahexaenoyl-CoA => (2E,6Z,9Z,12Z,15Z,18Z,21Z)-Tetracosaheptaenoyl-CoA. (6Z,9Z,12Z,15Z,18Z,21Z)-Tetracosahexaenoyl-CoA + Oxygen <=> (2E,6Z,9Z,12Z,15Z,18Z,21Z)-Tetracosaheptaenoyl-CoA + Hydrogen peroxide (R07934, EC 1.3.3.6). Catalysed by acyl-CoA oxidase: Acox3, ACOX1.
2. (2E,6Z,9Z,12Z,15Z,18Z,21Z)-Tetracosaheptaenoyl-CoA => (3R,6Z,9Z,12Z,15Z,18Z,21Z)-3-Hydroxytetracosahexaenoyl-CoA. (3R,6Z,9Z,12Z,15Z,18Z,21Z)-3-Hydroxytetracosahexaenoyl-CoA <=> (2E,6Z,9Z,12Z,15Z,18Z,21Z)-Tetracosaheptaenoyl-CoA + H2O (R07935, EC 4.2.1.119). Catalysed by (3R)-3-hydroxyacyl-CoA dehydrogenase / 3a,7a,12a-trihydroxy-5b-cholest-24-enoyl-CoA hydratase / enoyl-CoA hydratase 2: Mfe2 (135902414).
3. (3R,6Z,9Z,12Z,15Z,18Z,21Z)-3-Hydroxytetracosahexaenoyl-CoA => (6Z,9Z,12Z,15Z,18Z,21Z)-3-Oxotetracosahexaenoyl-CoA. (3R,6Z,9Z,12Z,15Z,18Z,21Z)-3-Hydroxytetracosahexaenoyl-CoA + NAD+ <=> (6Z,9Z,12Z,15Z,18Z,21Z)-3-Oxotetracosahexaenoyl-CoA + NADH + H+ (R07936, EC 1.1.1.-). Catalysed by (3R)-3-hydroxyacyl-CoA dehydrogenase / 3a,7a,12a-trihydroxy-5b-cholest-24-enoyl-CoA hydratase / enoyl-CoA hydratase 2: Mfe2.
4. (6Z,9Z,12Z,15Z,18Z,21Z)-3-Oxotetracosahexaenoyl-CoA => (4Z,7Z,10Z,13Z,16Z,19Z)-Docosahexaenoyl-CoA. (4Z,7Z,10Z,13Z,16Z,19Z)-Docosahexaenoyl-CoA + Acetyl-CoA <=> CoA + (6Z,9Z,12Z,15Z,18Z,21Z)-3-Oxotetracosahexaenoyl-CoA (R07937, EC 2.3.1.176). Catalysed by sterol carrier protein 2: 135906164.
5. New starting compound: (6Z,9Z,12Z,15Z,18Z)-Tetracosapentaenoyl-CoA => (2E,6Z,9Z,12Z,15Z,18Z)-Tetracosahexaenoyl-CoA. (6Z,9Z,12Z,15Z,18Z)-Tetracosapentaenoyl-CoA + Oxygen <=> (2E,6Z,9Z,12Z,15Z,18Z)-Tetracosahexaenoyl-CoA + Hydrogen peroxide (R07950, EC 1.3.3.6). Catalysed by acyl-CoA oxidase: Acox3, ACOX1.
6. (2E,6Z,9Z,12Z,15Z,18Z)-Tetracosahexaenoyl-CoA => (3R,6Z,9Z,12Z,15Z,18Z)-3-Hydroxytetracosapentaenoyl-CoA. (3R,6Z,9Z,12Z,15Z,18Z)-3-Hydroxytetracosapentaenoyl-CoA <=> (2E,6Z,9Z,12Z,15Z,18Z)-Tetracosahexaenoyl-CoA + H2O (R07951, EC 4.2.1.119). Catalysed by (3R)-3-hydroxyacyl-CoA dehydrogenase / 3a,7a,12a-trihydroxy-5b-cholest-24-enoyl-CoA hydratase / enoyl-CoA hydratase 2: Mfe2.
7. (3R,6Z,9Z,12Z,15Z,18Z)-3-Hydroxytetracosapentaenoyl-CoA => (6Z,9Z,12Z,15Z,18Z)-3-Oxotetracosapentaenoyl-CoA. (3R,6Z,9Z,12Z,15Z,18Z)-3-Hydroxytetracosapentaenoyl-CoA + NAD+ <=> (6Z,9Z,12Z,15Z,18Z)-3-Oxotetracosapentaenoyl-CoA + NADH + H+ (R07952, EC 1.1.1.-). Catalysed by (3R)-3-hydroxyacyl-CoA dehydrogenase / 3a,7a,12a-trihydroxy-5b-cholest-24-enoyl-CoA hydratase / enoyl-CoA hydratase 2: Mfe2.
8. (6Z,9Z,12Z,15Z,18Z)-3-Oxotetracosapentaenoyl-CoA => (4Z,7Z,10Z,13Z,16Z)-Docosapentaenoyl-CoA. (4Z,7Z,10Z,13Z,16Z)-Docosapentaenoyl-CoA + Acetyl-CoA <=> CoA + (6Z,9Z,12Z,15Z,18Z)-3-Oxotetracosapentaenoyl-CoA (R07953, EC 2.3.1.176). Catalysed by sterol carrier protein 2: 135906164.

Fatty acid biosynthesis, initiation (module M00082, complete in this genome)
1. Acetyl-CoA => Malonyl-CoA. ATP + Acetyl-CoA + HCO3- <=> ADP + Orthophosphate + Malonyl-CoA (R00742, EC 6.4.1.2). Catalysed by acetyl-CoA carboxylase / biotin carboxylase 1: ACC (135915819).
2. Malonyl-CoA => Malonyl-[acyl-carrier protein]. Malonyl-CoA + Acyl-carrier protein <=> CoA + Malonyl-[acyl-carrier protein] (R01626, EC 2.3.1.39, 2.3.1.85). Catalysed by [acyl-carrier-protein] S-malonyltransferase: beg (139050002); fatty acid synthase, animal type: 135901498, 135909727, 135910184, 135910185, 135910195, 135916602, 135916603, 135920126, 135921635, FASN1, 139048833, 139048843, 139049280, 139049284, 139049287, 139055911.
3. From the substrate of step 1: Acetyl-CoA => Acetyl-[acyl-carrier protein]. Acetyl-CoA + Acyl-carrier protein <=> CoA + Acetyl-[acyl-carrier protein] (R01624, EC 2.3.1.85). Catalysed by fatty acid synthase, animal type: 135901498, 135909727, 135910184, 135910185, 135910195, 135916602, 135916603, 135920126, 135921635, FASN1, 139048833, 139048843, 139049280, 139049284, 139049287, 139055911.
4. Acetyl-[acyl-carrier protein] + Malonyl-[acyl-carrier protein] => Acetoacetyl-[acp]. Reaction R04355 (135901498, 135909727, 135910184, 135910185, 135910195, 135916602, 135916603, 135920126, 135921635, FASN1, 139048833, 139048843, 139049280, 139049284, 139049287, 139055911, 135911643), as in step 1 of module M00083.

Further reactions
* Hexadecanoic acid => Palmitoyl-CoA. ATP + Hexadecanoic acid + CoA <=> AMP + Palmitoyl-CoA + Diphosphate (R01280, EC 6.2.1.3). Catalysed by long-chain-fatty-acid---CoA ligase: Acsl (135907939), 135909416, 135909460, 135914385, 135915665, 139047746, 139047747, 139049111.
* Hexadecanoyl-[acp] => Hexadecanoic acid. Hexadecanoyl-[acp] + H2O <=> Acyl-carrier protein + Hexadecanoic acid (R01706, EC 2.3.1.85). Catalysed by fatty acid synthase, animal type: 135901498, 135909727, 135910184, 135910185, 135910195, 135916602, 135916603, 135920126, 135921635, FASN1, 139048833, 139048843, 139049280, 139049284, 139049287, 139055911.
* Hexadecanoyl-[acp] => 3-Oxostearoyl-[acp]. Hexadecanoyl-[acp] + Malonyl-[acyl-carrier protein] <=> 3-Oxostearoyl-[acp] + Acyl-carrier protein + CO2 (R07762, EC 2.3.1.179, 2.3.1.199). Catalysed by 3-oxoacyl-[acyl-carrier-protein] synthase II: 135911643; elongation of very long chain fatty acids protein 6: Baldspot (135902643).
* Palmitoyl-CoA => Hexadecanoic acid. Palmitoyl-CoA + H2O <=> CoA + Hexadecanoic acid (R01274, EC 3.1.2.22). Catalysed by palmitoyl-protein thioesterase: 139048128.
* Palmitoyl-CoA => 3-Oxostearoyl-CoA. Malonyl-CoA + Palmitoyl-CoA <=> 3-Oxostearoyl-CoA + CoA + CO2 (R07758, EC 2.3.1.199). Catalysed by elongation of very long chain fatty acids protein 6: Baldspot.
* 3-Oxostearoyl-CoA => 3-Hydroxyoctadecanoyl-CoA. 3-Oxostearoyl-CoA + NADPH + H+ <=> 3-Hydroxyoctadecanoyl-CoA + NADP+ (R07759, EC 1.1.1.330). Catalysed by 17beta-estradiol 17-dehydrogenase / very-long-chain 3-oxoacyl-CoA reductase: 135899424.
* 3-Hydroxyoctadecanoyl-CoA => (2E)-Octadecenoyl-CoA. 3-Hydroxyoctadecanoyl-CoA <=> (2E)-Octadecenoyl-CoA + H2O (R07760, EC 4.2.1.134). Catalysed by very-long-chain (3R)-3-hydroxyacyl-CoA dehydratase: Hacd2 (135910246), Hacd1 (135911118).
* (2E)-Octadecenoyl-CoA => Stearoyl-CoA. (2E)-Octadecenoyl-CoA + NADPH + H+ <=> Stearoyl-CoA + NADP+ (R07761, EC 1.3.1.93). Catalysed by very-long-chain enoyl-CoA reductase: Sc2 (135896554).
* Links Stearoyl-CoA and Oleoyl-CoA. Stearoyl-CoA + 2 Ferrocytochrome b5 + Oxygen + 2 H+ <=> Oleoyl-CoA + 2 Ferricytochrome b5 + 2 H2O (R02222, EC 1.14.19.1). Catalysed by stearoyl-CoA desaturase (Delta-9 desaturase): 135897732, 135897735, 135901050, 135901052, 135901053, 135901055.
* L-Palmitoylcarnitine => Palmitoyl-CoA. Palmitoyl-CoA + L-Carnitine <=> CoA + L-Palmitoylcarnitine (R01923, EC 2.3.1.21). Catalysed by carnitine O-palmitoyltransferase 1, liver isoform: 135916041, whd (139050906); carnitine O-palmitoyltransferase 2: CPT2 (135902335).
* Malonate => Malonyl-CoA. ATP + Malonate + CoA <=> AMP + Diphosphate + Malonyl-CoA (R12300, EC 6.2.1.76, 6.2.1.-). Catalysed by malonyl-CoA/methylmalonyl-CoA synthetase: 135903145, 139054209.

Other genes on the map
* 135900651: very long chain fatty acid elongase 4-like [K10249; EC 2.3.1.199]
* 135914073: very long chain fatty acid elongase 4-like [K10249; EC 2.3.1.199]
* 135896144: very long chain fatty acid elongase AAEL008004-like [K10250; EC 2.3.1.199]
* 135898692: very long chain fatty acid elongase 7-like [K10250; EC 2.3.1.199]
* 135898693: very long chain fatty acid elongase 7-like [K10250; EC 2.3.1.199]
* 135898694: very long chain fatty acid elongase AAEL008004-like [K10250; EC 2.3.1.199]
* 135898697: very long chain fatty acid elongase AAEL008004-like [K10250; EC 2.3.1.199]
* 135898698: very long chain fatty acid elongase 7-like isoform X1 [K10250; EC 2.3.1.199]
* 135898699: very long chain fatty acid elongase AAEL008004-like [K10250; EC 2.3.1.199]
* 135898700: very long chain fatty acid elongase AAEL008004-like [K10250; EC 2.3.1.199]
* 135898701: very long chain fatty acid elongase AAEL008004-like [K10250; EC 2.3.1.199]
* 135898702: very long chain fatty acid elongase AAEL008004-like [K10250; EC 2.3.1.199]
* 135898741: very long chain fatty acid elongase AAEL008004-like [K10250; EC 2.3.1.199]
* 135898742: very long chain fatty acid elongase AAEL008004-like [K10250; EC 2.3.1.199]
* 135898743: very long chain fatty acid elongase AAEL008004-like [K10250; EC 2.3.1.199]
* 135898744: very long chain fatty acid elongase AAEL008004-like [K10250; EC 2.3.1.199]
* 135898745: very long chain fatty acid elongase AAEL008004-like [K10250; EC 2.3.1.199]
* 135898747: very long chain fatty acid elongase 7-like [K10250; EC 2.3.1.199]
* 135898771: very long chain fatty acid elongase 7-like [K10250; EC 2.3.1.199]
* 135898810: very long chain fatty acid elongase AAEL008004-like [K10250; EC 2.3.1.199]
* 135898813: very long chain fatty acid elongase AAEL008004-like [K10250; EC 2.3.1.199]
* 135898852: very long chain fatty acid elongase 7-like [K10250; EC 2.3.1.199]
* 135898853: very long chain fatty acid elongase 7-like isoform X3 [K10250; EC 2.3.1.199]
* 135898855: very long chain fatty acid elongase 7-like [K10250; EC 2.3.1.199]
* 135898893: very long chain fatty acid elongase 1-like isoform X1 [K10250; EC 2.3.1.199]
* 135899175: very long chain fatty acid elongase 7-like [K10250; EC 2.3.1.199]
* 135899177: very long chain fatty acid elongase 7-like [K10250; EC 2.3.1.199]
* 135901297: very long chain fatty acid elongase 4-like [K10250; EC 2.3.1.199]
* 135901362: very long chain fatty acid elongase AAEL008004-like [K10250; EC 2.3.1.199]
* 135902366: very long chain fatty acid elongase AAEL008004-like [K10250; EC 2.3.1.199]
* 135902367: very long chain fatty acid elongase AAEL008004-like [K10250; EC 2.3.1.199]
* 135902368: very long chain fatty acid elongase AAEL008004-like [K10250; EC 2.3.1.199]
* 135902391: very long chain fatty acid elongase AAEL008004-like [K10250; EC 2.3.1.199]
* 135903717: very long chain fatty acid elongase AAEL008004-like [K10250; EC 2.3.1.199]
* 135905159: very long chain fatty acid elongase AAEL008004-like [K10250; EC 2.3.1.199]
* 135905360: very long chain fatty acid elongase AAEL008004-like [K10250; EC 2.3.1.199]
* 135905521: very long chain fatty acid elongase AAEL008004-like [K10250; EC 2.3.1.199]
* 135905522: very long chain fatty acid elongase AAEL008004-like [K10250; EC 2.3.1.199]
* 135905523: very long chain fatty acid elongase AAEL008004-like [K10250; EC 2.3.1.199]
* 135905548: very long chain fatty acid elongase AAEL008004-like isoform X1 [K10250; EC 2.3.1.199]
* 135906296: very long chain fatty acid elongase AAEL008004-like [K10250; EC 2.3.1.199]
* 135911708: very long chain fatty acid elongase AAEL008004-like isoform X2 [K10250; EC 2.3.1.199]
* 135914068: very long chain fatty acid elongase AAEL008004-like [K10250; EC 2.3.1.199]
* 135914069: very long chain fatty acid elongase AAEL008004-like [K10250; EC 2.3.1.199]
* 135914070: very long chain fatty acid elongase AAEL008004-like [K10250; EC 2.3.1.199]
* 135914071: very long chain fatty acid elongase AAEL008004-like [K10250; EC 2.3.1.199]
* 135914072: very long chain fatty acid elongase AAEL008004-like [K10250; EC 2.3.1.199]
* 135915663: very long chain fatty acid elongase AAEL008004-like [K10250; EC 2.3.1.199]
* 135915664: very long chain fatty acid elongase AAEL008004-like [K10250; EC 2.3.1.199]
* 135915680: very long chain fatty acid elongase AAEL008004-like [K10250; EC 2.3.1.199]
* 135915682: very long chain fatty acid elongase AAEL008004-like [K10250; EC 2.3.1.199]
* 135915683: very long chain fatty acid elongase AAEL008004-like [K10250; EC 2.3.1.199]
* 135915684: very long chain fatty acid elongase AAEL008004-like [K10250; EC 2.3.1.199]
* 135920699: very long chain fatty acid elongase AAEL008004-like [K10250; EC 2.3.1.199]
* 135920704: very long chain fatty acid elongase AAEL008004-like [K10250; EC 2.3.1.199]
* 135920706: very long chain fatty acid elongase AAEL008004-like [K10250; EC 2.3.1.199]
* 135920826: very long chain fatty acid elongase 7-like isoform X1 [K10250; EC 2.3.1.199]
* 139050462: very long chain fatty acid elongase AAEL008004-like [K10250; EC 2.3.1.199]
* 139057430: very long chain fatty acid elongase 7-like isoform X1 [K10250; EC 2.3.1.199]
* 139057439: very long chain fatty acid elongase 1-like isoform X1 [K10250; EC 2.3.1.199]
* 139057600: very long chain fatty acid elongase AAEL008004-like [K10250; EC 2.3.1.199]
* 139059342: very long chain fatty acid elongase 7-like [K10250; EC 2.3.1.199]
* 139060002: very long chain fatty acid elongase 1-like [K10250; EC 2.3.1.199]
* 139060003: very long chain fatty acid elongase 4-like [K10250; EC 2.3.1.199]
* 139060024: very long chain fatty acid elongase AAEL008004-like [K10250; EC 2.3.1.199]
* 135895772: (3R)-3-hydroxyacyl-CoA dehydrogenase-like [K13370; EC 1.1.1.62, 1.1.1.239]
* 135895780: (3R)-3-hydroxyacyl-CoA dehydrogenase-like [K13370; EC 1.1.1.62, 1.1.1.239]
* 135895784: (3R)-3-hydroxyacyl-CoA dehydrogenase-like [K13370; EC 1.1.1.62, 1.1.1.239]
* 135895805: (3R)-3-hydroxyacyl-CoA dehydrogenase-like [K13370; EC 1.1.1.62, 1.1.1.239]
* 135895811: (3R)-3-hydroxyacyl-CoA dehydrogenase-like [K13370; EC 1.1.1.62, 1.1.1.239]
* 135901822: (3R)-3-hydroxyacyl-CoA dehydrogenase-like isoform X1 [K13370; EC 1.1.1.62, 1.1.1.239]
* 135901861: (3R)-3-hydroxyacyl-CoA dehydrogenase-like [K13370; EC 1.1.1.62, 1.1.1.239]
* 135901862: (3R)-3-hydroxyacyl-CoA dehydrogenase-like [K13370; EC 1.1.1.62, 1.1.1.239]
* 135901863: (3R)-3-hydroxyacyl-CoA dehydrogenase-like [K13370; EC 1.1.1.62, 1.1.1.239]
* 135903111: (3R)-3-hydroxyacyl-CoA dehydrogenase-like [K13370; EC 1.1.1.62, 1.1.1.239]
* 135903115: (3R)-3-hydroxyacyl-CoA dehydrogenase-like [K13370; EC 1.1.1.62, 1.1.1.239]
* 135907851: (3R)-3-hydroxyacyl-CoA dehydrogenase-like [K13370; EC 1.1.1.62, 1.1.1.239]
* 135909910: (3R)-3-hydroxyacyl-CoA dehydrogenase-like [K13370; EC 1.1.1.62, 1.1.1.239]
* 135909942: estradiol 17-beta-dehydrogenase 8-like [K13370; EC 1.1.1.62, 1.1.1.239]
* 135909955: (3R)-3-hydroxyacyl-CoA dehydrogenase-like [K13370; EC 1.1.1.62, 1.1.1.239]
* 135914808: (3R)-3-hydroxyacyl-CoA dehydrogenase-like [K13370; EC 1.1.1.62, 1.1.1.239]
* 135915039: (3R)-3-hydroxyacyl-CoA dehydrogenase-like [K13370; EC 1.1.1.62, 1.1.1.239]
* 135919433: (3R)-3-hydroxyacyl-CoA dehydrogenase-like isoform X1 [K13370; EC 1.1.1.62, 1.1.1.239]
* 135919949: (3R)-3-hydroxyacyl-CoA dehydrogenase-like [K13370; EC 1.1.1.62, 1.1.1.239]
* 139049637: (3R)-3-hydroxyacyl-CoA dehydrogenase-like [K13370; EC 1.1.1.62, 1.1.1.239]
* 139049639: (3R)-3-hydroxyacyl-CoA dehydrogenase-like [K13370; EC 1.1.1.62, 1.1.1.239]
* 139051557: (3R)-3-hydroxyacyl-CoA dehydrogenase-like [K13370; EC 1.1.1.62, 1.1.1.239]
* 139052509: estradiol 17-beta-dehydrogenase 8-like [K13370; EC 1.1.1.62, 1.1.1.239]
* 139054733: (3R)-3-hydroxyacyl-CoA dehydrogenase-like [K13370; EC 1.1.1.62, 1.1.1.239]

Modules complete in this genome
* beta-Oxidation, acyl-CoA synthesis (M00086)
* Fatty acid elongation in endoplasmic reticulum (M00415)
* Fatty acid biosynthesis, initiation (M00082)
* Fatty acid biosynthesis, elongation (M00083)
* Fatty acid elongation in mitochondria (M00085)
* beta-Oxidation (M00087)
* beta-Oxidation, peroxisome, VLCFA (M00861)
* Fatty acid biosynthesis in mitochondria, animals (M00873)
